Tyrosine metabolism in Streptomyces albus
Subsystem of Streptomyces albus (jmcamza/biotech-strains-gems), a genome-scale metabolic model of Streptomyces albus. It holds 6 reactions and 7 genes.
The model file names no subsystems; reactions are grouped by the subsystem or pathway that their identifiers have in BiGG, VMH, KEGG or MetaCyc, so a group may be only a fragment of its pathway.

1. 4 Hydroxyphenylpyruvateoxygen oxidoreductase, EC 1.13.11.27
   3-(4-Hydroxyphenyl)pyruvate + O2 → CO2 + Homogentisate  (cytosol)
   Genes: WP_040249189.1

2. Homogentisateoxygen 1 2 oxidoreductase  decyclizing, EC 1.13.11.5
   O2 + Homogentisate → H+ + 4 Maleylacetoacetate  (cytosol)
   Genes: WP_040254874.1

3. Maleylacetoacetate isomerase, EC 5.2.1.2
   4 Maleylacetoacetate → 4 Fumarylacetoacetate  (cytosol)

4. Fumarylacetoacetase, EC 3.7.1.2
   H2O + 4 Fumarylacetoacetate → Acetoacetate + Fumarate + H+  (cytosol)
   Genes: WP_040249530.1

5. 2-hydroxyhepta-2,4-diene-1,7-dioate isomerase
   2-Hydroxyhepta-2-4-dienedioate ⇌ 2-Oxohept-3-ene-1,7-dioate  (cytosol)
   Genes: WP_040246381.1 or WP_040247879.1 or WP_040252208.1

6. 2-oxo-hept-3-ene-1,7-dioate hydratase, EC 4.2.1.-
   H2O + 2-Oxohept-3-ene-1,7-dioate → 2,4-Dihydroxyhept-2-enedioate  (cytosol)
   Genes: WP_040254813.1